A KEGG organism pathway
Organism: Streptococcus suis 05ZYH33 (serotype 2) (Prokaryotes > Bacteria > Bacilli > Streptococcus)
Projected from a reference pathway through KEGG orthologs, so not all of it need apply to this organism.

## Reactions
- 3-Oxohexanoyl-CoA <=> Butanoyl-CoA + Acetyl-CoA. Acetyl-CoA + Butanoyl-CoA <=> CoA + 3-Oxohexanoyl-CoA (R01177, EC 2.3.1.9). Catalysed by acetyl-CoA C-acetyltransferase: SSU05_1640.
- Acetoacetyl-CoA <=> Acetyl-CoA. 2 Acetyl-CoA <=> CoA + Acetoacetyl-CoA (R00238, EC 2.3.1.9). Catalysed by acetyl-CoA C-acetyltransferase: SSU05_1640.
- Primary alcohol <=> Aldehyde. Primary alcohol + NAD+ <=> Aldehyde + NADH + H+ (R00623, EC 1.1.1.1). Catalysed by acetaldehyde dehydrogenase / alcohol dehydrogenase: SSU05_0280; alcohol dehydrogenase, propanol-preferring: SSU05_0279.

This pathway is Fatty acid degradation - Streptococcus suis 05ZYH33 (serotype 2).
KEGG pathway ssu00071
Class: Metabolism > Lipid metabolism
